1262875.0 (lanl/friendlyNets): Fatty acid elongation
Organism: Eggerthella sp. CAG:209
7 reactions and 4 genes.
The model file names no subsystems; reactions are grouped by the subsystem or pathway that their identifiers have in BiGG, VMH, KEGG or MetaCyc, so a group may be only a fragment of its pathway.

- (S)-Hydroxydecanoyl-CoA <-> (2E)-Decenoyl-CoA + H2O in the cytosol. (S)-Hydroxydecanoyl-CoA hydro-lyase (EC 4.2.1.17, 4.2.1.74), encoded by CDB33392.1 or CDB33506.1 or CDB33455.1.
- (S)-3-Hydroxydodecanoyl-CoA <-> H2O + (2E)-Dodecenoyl-CoA in the cytosol. (S)-3-Hydroxydodecanoyl-CoA hydro-lyase (EC 4.2.1.17, 4.2.1.74), encoded by CDB33392.1 or CDB33506.1 or CDB33455.1.
- (S)-3-Hydroxyhexadecanoyl-CoA <-> (2E)-Hexadecenoyl-CoA + H2O in the cytosol. (S)-3-Hydroxyhexadecanoyl-CoA hydro-lyase (EC 4.2.1.17, 4.2.1.74), encoded by CDB33392.1 or CDB33506.1 or CDB33455.1.
- (S)-Hydroxyoctanoyl-CoA <-> H2O + (2E)-Octenoyl-CoA in the cytosol. (S)-Hydroxyoctanoyl-CoA hydro-lyase (EC 4.2.1.17, 4.2.1.74), encoded by CDB33392.1 or CDB33506.1 or CDB33455.1.
- (S)-Hydroxyhexanoyl-CoA + NAD <-> 3-Oxohexanoyl-CoA + NADH + H+ in the cytosol. (S)-Hydroxyhexanoyl-CoA:NAD+ oxidoreductase (EC 1.1.1.211, 1.1.1.35), encoded by CDB33685.1.
- (S)-3-Hydroxytetradecanoyl-CoA <-> H2O + (2E)-Tetradecenoyl-CoA in the cytosol. (S)-3-Hydroxytetradecanoyl-CoA hydro-lyase (EC 4.2.1.17, 4.2.1.74), encoded by CDB33392.1 or CDB33506.1 or CDB33455.1.
- (S)-Hydroxyhexanoyl-CoA <-> H2O + (2E)-Hexenoyl-CoA in the cytosol. (S)-Hydroxyhexanoyl-CoA hydro-lyase (EC 4.2.1.-, 4.2.1.17, 4.2.1.74), encoded by CDB33392.1 or CDB33506.1 or CDB33455.1.

Genes: CDB33392.1, CDB33506.1, CDB33455.1, CDB33685.1